One subsystem of KBase model GCF_000723425.2, a genome-scale metabolic model of Mycobacterium marinum E11: 13 reactions and 8 genes.
The model file names no subsystems; reactions are grouped by the subsystem or pathway that their identifiers have in BiGG, VMH, KEGG or MetaCyc, so a group may be only a fragment of its pathway.

1. chorismate:L-glutamine aminotransferase, EC 2.6.1.85
   L-Glutamine + Chorismate ⇌ L-Glutamate + ADC  (cytosol)
   Genes: MMARE11_RS00085 or MMARE11_RS00085 or MMARE11_RS21315

2. 7,8-dihydropteroate:L-glutamate ligase (ADP-forming), EC 6.3.2.12, 6.3.2.17
   ATP + L-Glutamate + Dihydropteroate → ADP + Phosphate + H+ + Dihydrofolate  (cytosol)
   Genes: folC

3. Tetrahydrofolate:L-glutamate gamma-ligase (ADP-forming), EC 6.3.2.17
   ATP + L-Glutamate + Tetrahydrofolate → ADP + Phosphate + H+ + THF-L-glutamate  (cytosol)
   Genes: folC

4. 4-amino-4-deoxychorismate pyruvate-lyase, EC 4.1.3.38
   ADC → Pyruvate + H+ + ABEE  (cytosol)
   Genes: MMARE11_RS23210

5. 2-amino-4-hydroxy-6-hydroxymethyl-7,8-dihydropteridine-diphosphate:4-aminobenzoate 2-amino-4-hydroxydihydropteridine-6-methenyltransferase, EC 2.5.1.15
   ABEE + 2-Amino-4-hydroxy-6-hydroxymethyl-7-8-dihydropteridinediphosphate → PPi + H+ + Dihydropteroate  (cytosol)
   Genes: folP

6. 2-amino-4-hydroxy-6-hydroxymethyl-7,8-dihydropteridine:4-aminobenzoate 2-amino-4-hydroxydihydropteridine-6-methenyltransferase, EC 2.5.1.15
   ABEE + 6-hydroxymethyl dihydropterin ⇌ H2O + Dihydropteroate  (cytosol)
   Genes: folP

7. GTP 8,9-hydrolase, EC 3.5.4.16
   H2O + GTP → Formamidopyrimidine nucleoside triphosphate  (cytosol)
   Genes: folE and folE

8. formamidopyrimidine nucleoside triphosphate amidohydrolase, EC 3.5.4.16
   H2O + Formamidopyrimidine nucleoside triphosphate ⇌ Formate + H+ + 2,5-Diaminopyrimidine nucleoside triphosphate  (cytosol)
   Genes: folE and folE

9. 2,5-Diaminopyrimidine nucleoside triphosphate mutase, EC 3.5.4.16
   2,5-Diaminopyrimidine nucleoside triphosphate ⇌ 2,5-Diamino-6-(5'-triphosphoryl-3',4'-trihydroxy-2'-oxopentyl)- amino-4-oxopyrimidine  (cytosol)
   Genes: folE and folE

10. 2-Amino-4-hydroxy-6-(erythro-1,2,3-trihydroxypropyl) dihydropteridine triphosphate hydrolase, EC 3.5.4.16
   2,5-Diamino-6-(5'-triphosphoryl-3',4'-trihydroxy-2'-oxopentyl)- amino-4-oxopyrimidine → H2O + 7,8-Dihydroneopterin 3'-triphosphate  (cytosol)
   Genes: folE and folE

11. 2-Amino-4-hydroxy-6-(erythro-1,2,3-trihydroxypropyl) dihydropteridine triphosphate phosphohydrolase (alkaline optimum), EC 3.1.3.1
   3 H2O + 7,8-Dihydroneopterin 3'-triphosphate → 3 Phosphate + 3 H+ + Dihydroneopterin  (cytosol)

12. 2-amino-4-hydroxy-6-(D-erythro-1,2,3-trihydroxypropyl)-7,8-dihydropteridine glycolaldehyde-lyase, EC 4.1.2.25
   Dihydroneopterin ⇌ Glycolaldehyde + 6-hydroxymethyl dihydropterin  (cytosol)
   Genes: folB

13. ATP:2-amino-4-hydroxy-6-hydroxymethyl-7,8-dihydropteridine 6'-pyrophosphotransferase, EC 2.7.6.3
   ATP + 6-hydroxymethyl dihydropterin ⇌ AMP + H+ + 2-Amino-4-hydroxy-6-hydroxymethyl-7-8-dihydropteridinediphosphate  (cytosol)
   Genes: folK

Genes: folP, folB, folE, folK, MMARE11_RS23210, MMARE11_RS00085, MMARE11_RS21315, folC

Subsystem: Folate biosynthesis